Prevotella_SEED_model (itsamit/BovineGut): Starch and sucrose metabolism
Organism: an organism or community that the file does not name
15 reactions and 34 genes.
The model file names no subsystems; reactions are grouped by the subsystem or pathway that their identifiers have in BiGG, VMH, KEGG or MetaCyc, so a group may be only a fragment of its pathway.

- H2O + Maltose => 2 D-Glucose in the cytosol_0. maltose glucohydrolase (EC 3.2.1.20), encoded by fig|6666666.670881.peg.270 or fig|6666666.670881.peg.1724 or fig|6666666.670881.peg.2293 or fig|6666666.670881.peg.115 or fig|6666666.670881.peg.2422 or fig|6666666.670881.peg.2971 or fig|6666666.670881.peg.2295 or fig|6666666.670881.peg.2292.
- Maltose + Maltotetraose <=> D-Glucose + Maltopentaose in the cytosol_0. Amylomaltase (maltotetraose) (EC 2.4.1.25, 2.4.1.8, 3.2.1.20), encoded by fig|6666666.670881.peg.2874 or fig|6666666.670881.peg.1443.
- H2O + D-Glucoside <=> D-Glucose + ROH in the cytosol_0. D-Glucoside glucohydrolase (EC 3.2.1.21), encoded by fig|6666666.670881.peg.1229.
- Maltose + Maltopentaose <=> D-Glucose + Maltohexaose in the cytosol_0. Amylomaltase (maltopentaose) (EC 2.4.1.25, 2.4.1.8, 3.2.1.20), encoded by fig|6666666.670881.peg.1443 or fig|6666666.670881.peg.2874.
- Maltose + Amylotriose <=> D-Glucose + Maltotetraose in the cytosol_0. Amylomaltase (maltotriose) (EC 2.4.1.25, 2.4.1.8, 3.2.1.20), encoded by fig|6666666.670881.peg.2874 or fig|6666666.670881.peg.1443.
- H2O + Starch <=> D-Glucose + Amylose in the cytosol_0. Dextrin 6-alpha-D-glucanohydrolase (EC 3.2.1.33), encoded by fig|6666666.670881.peg.2795 or fig|6666666.670881.peg.2415 or fig|6666666.670881.peg.1207 or fig|6666666.670881.peg.2553 or fig|6666666.670881.peg.2801.
- H2O + TRHL <=> 2 D-Glucose in the cytosol_0. alpha,alpha-Trehalose glucohydrolase (EC 3.2.1.28), encoded by fig|6666666.670881.peg.2421.
- H2O + CELB => 2 beta-D-Glucose in the cytosol_0. cellobiose glucohydrolase (EC 3.2.1.21), encoded by fig|6666666.670881.peg.2057 or fig|6666666.670881.peg.2910 or fig|6666666.670881.peg.2853 or fig|6666666.670881.peg.2040 or fig|6666666.670881.peg.2420 or fig|6666666.670881.peg.422 or fig|6666666.670881.peg.2814 or fig|6666666.670881.peg.2709 or fig|6666666.670881.peg.2775 or fig|6666666.670881.peg.1909 or fig|6666666.670881.peg.1233 or fig|6666666.670881.peg.1229.
- UDPglucuronate <=> UDPgalacturonate in the cytosol_0. UDPglucuronate 4-epimerase (EC 5.1.3.6), encoded by fig|6666666.670881.peg.1298.
- H+ + Glucose-1-phosphate + 1,3-Bisphospho-D-glycerate <=> 3-Phosphoglycerate + alpha-D-glucose-1,6-biphosphate in the cytosol_0. 3 phospho D glyceroyl phosphate alpha D glucose 1 phosphate 6 phosphotransferase (EC 2.7.1.106), encoded by fig|6666666.670881.peg.1269.
- beta-D-Glucose 1-phosphate <=> beta-D-Glucose 6-phosphate in the cytosol_0. beta-D-Glucose 1-phosphate 1,6-phosphomutase (EC 5.4.2.6), encoded by fig|6666666.670881.peg.1883 or fig|6666666.670881.peg.1883.
- H2O + 6-Phosphosucrose <=> D-glucose-6-phosphate + D-Fructose in the cytosol_0. Sucrose 6-phosphate fructohydrolase (EC 3.2.1.26), encoded by fig|6666666.670881.peg.2873.
- CTP + Glucose-1-phosphate <=> PPi + CDP-glucose in the cytosol_0. CTP alpha D glucose 1 phosphate cytidylyltransferase (EC 2.7.7.33), encoded by fig|6666666.670881.peg.441.
- H2O + CELB => 2 D-Glucose in the cytosol_0. cellobiose glucohydrolase (EC 3.2.1.21, 3.2.1.74), encoded by fig|6666666.670881.peg.2814 or fig|6666666.670881.peg.2709 or fig|6666666.670881.peg.2775 or fig|6666666.670881.peg.1909 or fig|6666666.670881.peg.1233 or fig|6666666.670881.peg.2057 or fig|6666666.670881.peg.2910 or fig|6666666.670881.peg.2853 or fig|6666666.670881.peg.2420 or fig|6666666.670881.peg.2040 or fig|6666666.670881.peg.422 or fig|6666666.670881.peg.1229.
- GTP + Glucose-1-phosphate <=> PPi + GDP-glucose in the cytosol_0. GTP:alpha-D-glucose-1-phosphate guanylyltransferase (EC 2.7.7.34), encoded by fig|6666666.670881.peg.1377.

Genes: fig|6666666.670881.peg.270, fig|6666666.670881.peg.1724, fig|6666666.670881.peg.2293, fig|6666666.670881.peg.115, fig|6666666.670881.peg.2422, fig|6666666.670881.peg.2971, fig|6666666.670881.peg.2295, fig|6666666.670881.peg.2292, fig|6666666.670881.peg.2874, fig|6666666.670881.peg.1443, fig|6666666.670881.peg.1229, fig|6666666.670881.peg.2057, fig|6666666.670881.peg.2910, fig|6666666.670881.peg.2853, fig|6666666.670881.peg.2040, fig|6666666.670881.peg.2420, fig|6666666.670881.peg.422, fig|6666666.670881.peg.2814, fig|6666666.670881.peg.2709, fig|6666666.670881.peg.2775, fig|6666666.670881.peg.1909, fig|6666666.670881.peg.1233, fig|6666666.670881.peg.1298, fig|6666666.670881.peg.1269, fig|6666666.670881.peg.1883, fig|6666666.670881.peg.2873, fig|6666666.670881.peg.441, fig|6666666.670881.peg.2795, fig|6666666.670881.peg.2415, fig|6666666.670881.peg.1207, fig|6666666.670881.peg.2553, fig|6666666.670881.peg.2801, fig|6666666.670881.peg.2421, fig|6666666.670881.peg.1377